SRR9222072.asm1 (Gibbons-Lab/2021_microbiome_course_data): PEP-dependent transporter
Organism: an organism or community that the file does not name
4 reactions and 7 genes.
The model file names no subsystems; reactions are grouped by the subsystem or pathway that their identifiers have in BiGG, VMH, KEGG or MetaCyc, so a group may be only a fragment of its pathway.

reaction | equation | compartment | EC | gene rule | PMID
CELLBpts_2 | Cellobiose [extracellular space] + 2 H+ [cytosol] + Phosphoenolpyruvate [cytosol] => Cellobiose 6 phosphate C12H21O14P [cytosol] + Pyruvate [cytosol] | several | - | k79_99_2 | -
GLCADpts | Alpha D-glucose [extracellular space] + Phosphoenolpyruvate [cytosol] => Alpha-D-glucose 6 phosphate [cytosol] + Pyruvate [cytosol] | several | - | (k79_83_75 and k79_83_76) or (k79_83_75 and k79_90_73) | -
SBTpts: D-sorbitol transport via PEP:Pyr PTS | Phosphoenolpyruvate [cytosol] + D-Sorbitol [extracellular space] => Pyruvate [cytosol] + D-Sorbitol 6-phosphate [cytosol] | several | - | k79_83_73 and k79_83_74 | -
TGTpts | Phosphoenolpyruvate [cytosol] + Tagatose [extracellular space] => Pyruvate [cytosol] + D-Tagatose 6-phosphate [cytosol] | several | - | k79_121_92 | -